choline biosynthesis I in Ectocarpus
Subsystem of phaeogem Ectocarpus sp6 SP, a genome-scale metabolic model of Ectocarpus. It holds 5 reactions and 9 genes.

- ethanolamine + ATP -> H+ + O-phosphoethanolamine + ADP in the cytosol. ATP:ethanolamine O-phosphotransferase, encoded by (Ecto_sp6_S_contig87_17849_1) or (Ecto_sp6_S_contig54_14007_1) or (Ecto_sp6_S_contig21_6547_1) or (Ecto_sp6_S_contig86_17712_1) or (Ecto_sp6_S_contig86_17713_1) or (Ecto_sp6_S_contig49_12998_1) or (Ecto_sp6_S_contig86_17712_1 and Ecto_sp6_S_contig87_17849_1) or (Ecto_sp6_S_contig119_1900_1).
- S-adenosyl-L-methionine + O-phosphoethanolamine -> H+ + S-adenosyl-L-homocysteine + N-methylethanolamine phosphate in the cytosol. phosphoethanolamine N-methyltransferase, encoded by Ecto_sp6_S_contig8_17167_1.
- S-adenosyl-L-methionine + N-methylethanolamine phosphate -> H+ + N-dimethylethanolamine phosphate + S-adenosyl-L-homocysteine in the cytosol. phosphoethanolamine N-methyltransferase, encoded by Ecto_sp6_S_contig8_17167_1.
- S-adenosyl-L-methionine + N-dimethylethanolamine phosphate -> S-adenosyl-L-homocysteine + H+ + phosphocholine in the cytosol. phosphoethanolamine N-methyltransferase, encoded by Ecto_sp6_S_contig8_17167_1.
- phosphocholine + H2O -> choline + phosphate in the cytosol. Phosphocholine phosphohydrolase, encoded by Ecto_sp6_S_contig2_5746_1.

Genes: Ecto_sp6_S_contig8_17167_1, Ecto_sp6_S_contig87_17849_1, Ecto_sp6_S_contig54_14007_1, Ecto_sp6_S_contig21_6547_1, Ecto_sp6_S_contig86_17712_1, Ecto_sp6_S_contig86_17713_1, Ecto_sp6_S_contig49_12998_1, Ecto_sp6_S_contig119_1900_1, Ecto_sp6_S_contig2_5746_1